acetyl-CoA fermentation to butanoate in Thalassiosira pseudonana
Subsystem of 16bestgem Thalassiosira pseudonana, a genome-scale metabolic model of Thalassiosira pseudonana. It holds 3 reactions and 8 genes.

- (3R)-3-hydroxybutanoyl-CoA <=> crotonyl-CoA + H2O in the cytosol. rxn03874, encoded by THAPSDRAFT_36013.
- butanoyl-CoA + acetate <=> butanoate + acetyl-CoA in the cytosol. propionate coa-transferase, encoded by THAPSDRAFT_174.
- 2 acetyl-CoA <=> acetoacetyl-CoA + CoA in the cytosol. 3-ketoacyl-coa thiolase, encoded by (THAPSDRAFT_3627) or (THAPSDRAFT_28651) or (THAPSDRAFT_34809) or (THAPSDRAFT_26365) or (THAPSDRAFT_36742) or (THAPSDRAFT_32037).

Genes: THAPSDRAFT_36013, THAPSDRAFT_3627, THAPSDRAFT_28651, THAPSDRAFT_34809, THAPSDRAFT_26365, THAPSDRAFT_36742, THAPSDRAFT_32037, THAPSDRAFT_174